AGORA2 Salmonella enterica subsp enterica serovar Agona str 18 H 07: genome-scale metabolic model of Salmonella enterica subsp enterica serovar Agona str 18 H 07 (version 2.01)
AGORA2 reconstructs the metabolism of human-associated microbes: drafts from KBase/ModelSEED refined with the DEMETER pipeline (Heinken et al. 2023, PMID 36658342).

The model has 2346 reactions, 2124 metabolites and 1426 genes. Metabolites by compartment: cytosol 1708, extracellular space 208, periplasm 208.

Subsystems (reactions, genes):
- Transport, periplasmatic: 435, 0
- Exchange/demand reaction: 226, 110
- Glycerophospholipid metabolism: 206, 68
- Fatty acid synthesis: 131, 11
- Nucleotide interconversion: 84, 68
- Xenobiotics metabolism: 45, 41
- Arginine and proline metabolism: 44, 67
- Cell wall biosynthesis: 38, 40
- Glycolysis/gluconeogenesis: 37, 63
- Vitamin B12 metabolism: 36, 30
- Valine, leucine, and isoleucine metabolism: 35, 39
- Pyruvate metabolism: 33, 64
- Reactions with no subsystem: 32, 21
- Pentose phosphate pathway: 30, 54
- Lipopolysaccharide biosynthesis: 30, 32
- Methionine and cysteine metabolism: 29, 38
- Fructose and mannose metabolism: 29, 59
- Pentose and glucuronate interconversions: 28, 52
- Folate metabolism: 28, 29
- Starch and sucrose metabolism: 24, 27
- Ubiquinone and other terpenoid-quinone biosynthesis: 23, 17
- Citric acid cycle: 23, 39
- Pyrimidine synthesis: 23, 21
- Lysine metabolism: 22, 24
- Fatty acid oxidation: 21, 19
- Flavonoid, isoflavonoid, and polyphenol metabolism: 21, 20
- Tyrosine metabolism: 20, 29
- Aminosugar metabolism: 20, 29
- Glycine, serine, alanine, and threonine metabolism: 20, 35
- NAD metabolism: 20, 30
- Biotin metabolism: 19, 13
- Histidine metabolism: 19, 27
- Terpenoid backbone biosynthesis: 19, 18
- Phenylalanine metabolism: 19, 29
- Peptide metabolism: 18, 9
- Inositol phosphate metabolism: 17, 21
- Purine catabolism: 17, 23
- Miscellaneous: 17, 28
- Propanoate metabolism: 16, 35
- Pyrimidine catabolism: 16, 21
- Tryptophan metabolism: 16, 26
- Vitamin B6 metabolism: 15, 22
- Vitamin B2 metabolism: 15, 18
- Thiamine metabolism: 15, 23
- CoA synthesis: 13, 12
- Glyoxylate and dicarboxylate metabolism: 13, 37
- Glutathione metabolism: 13, 24
- Purine synthesis: 13, 13
- Glutamate metabolism: 12, 18
- Sulfur metabolism: 12, 20
- Alanine and aspartate metabolism: 12, 18
- Drug metabolism: 11, 2
- Sphingolipid metabolism: 10, 7
- Galactose metabolism: 10, 21
- Ascorbate and aldarate metabolism: 9, 16
- Butanoate metabolism: 9, 10
- Aminobenzoate degradation: 9, 11
- Heme synthesis: 9, 11
- Beta-alanine metabolism: 8, 18
- Urea cycle: 8, 20
- N-glycan degradation: 8, 9
- Others: 7, 10
- Plant polysaccharide degradation: 6, 4
- Nucleotide sugar metabolism: 6, 14
- Unassigned: 6, 15
- Methane metabolism: 5, 6
- Cholesterol metabolism: 5, 6
- O-glycan degradation: 5, 4
- Nucleotide salvage pathway: 4, 6
- Phenylpropanoid biosynthesis: 4, 2
- Steroid metabolism: 4, 6
- Squalene and cholesterol synthesis: 4, 7
- Geraniol degradation: 4, 9
- Nitrogen metabolism: 4, 4
- Vitamin A metabolism: 4, 8
- Zeatin biosynthesis: 3, 3
- Fluorobenzoate degradation: 3, 1
- Tetrahydrobiopterin metabolism: 3, 2
- Primary amine metabolism: 3, 3
- Bile acid metabolism: 3, 2
- Fatty acid biosynthesis: 3, 2
- Taurine and hypotaurine metabolism: 3, 7
- Selenoamino acid metabolism: 3, 4
- ROS detoxification: 3, 9
- Toluene degradation: 2, 3
- Atrazine degradation: 2, 2
- Benzoate degradation: 2, 3
- Oxidative phosphorylation: 2, 4
- Biosynthesis of siderophore group nonribosomal peptides: 2, 3
- Nicotine degradation: 2, 3
- tRNA Charging: 2, 3
- Xylene degradation: 2, 2
- Histone phosphorylation: 2, 5
- Limonene and pinene degradation: 2, 3
- Naphthalene degradation: 2, 2
- CoA catabolism: 2, 3
- Carbon fixation pathways in prokaryotes: 1, 4
- alpha-Linolenic acid metabolism: 1, 1
- Glycine, serine and threonine metabolism: 1, 1
- Phosphonate and phosphinate metabolism: 1, 1
- Transport, extracellular: 1, 0
- C5-branched dibasic acid metabolism: 1, 2
- Inorganic ion metabolism: 1, 1
- Arachidonic acid metabolism: 1, 2
- D-Arginine and D-ornithine metabolism: 1, 2
- Oxalate metabolism: 1, 2
- Cyanoamino acid metabolism: 1, 3
- Aminophosphonate metabolism: 1, 2
- Lipoate metabolism: 1, 2
- Phosphatidylinositol phosphate metabolism: 1, 1
- Carbon fixation in photosynthetic organisms: 1, 1
- Isoquinoline alkaloid biosynthesis: 1, 1
- Bile acid synthesis: 1, 5